# Biosynthesis of secondary metabolites - Halanaerobium hydrogeniformans (part 2 of 2)
KEGG pathway has01110
Organism: Halanaerobium hydrogeniformans (Prokaryotes > Bacteria > Clostridia > Halanaerobium)
Genes are placed on KEGG's reference pathway by orthology. The organism may not use every step.

Further reactions:
  Malonyl-CoA <=> Dodecanoyl-[acyl-carrier protein]. Malonyl-CoA + Acetyl-CoA <=> Dodecanoyl-[acyl-carrier protein] (R11671). Catalysed by 3-oxoacyl-[acyl-carrier protein] reductase: Halsa_0313, Halsa_0569, Halsa_0678, Halsa_1550; [acyl-carrier-protein] S-malonyltransferase: Halsa_1106.
  L-Aspartate <=> Oxaloacetate. L-Aspartate + 2-Oxoglutarate <=> Oxaloacetate + L-Glutamate (R00355, EC 2.6.1.1). Catalysed by aspartate aminotransferase: Halsa_1396.
  Phosphoenolpyruvate + Glycerone <=> Pyruvate + Glycerone phosphate (R01012, EC 2.7.1.121). Catalysed by phosphoenolpyruvate---glycerone phosphotransferase subunit DhaK: Halsa_0014, Halsa_0685, Halsa_2303.
  Glycerone phosphate <=> sn-Glycerol 1-phosphate. sn-Glycerol 1-phosphate + NAD+ <=> Glycerone phosphate + NADH + H+ (R05679, EC 1.1.1.261). Catalysed by glycerol-1-phosphate dehydrogenase [NAD(P)+]: Halsa_0683.
  Glycerone phosphate <=> sn-Glycerol 1-phosphate. sn-Glycerol 1-phosphate + NADP+ <=> Glycerone phosphate + NADPH + H+ (R05680, EC 1.1.1.261). Catalysed by glycerol-1-phosphate dehydrogenase [NAD(P)+]: Halsa_0683.
  Pyruvate <=> Phosphoenolpyruvate. ATP + Pyruvate <=> ADP + Phosphoenolpyruvate (R00200, EC 2.7.1.40). Catalysed by pyruvate kinase: Halsa_1816.
  Pyruvate <=> Acetyl-CoA. Pyruvate + CoA + NAD+ <=> Acetyl-CoA + CO2 + NADH + H+ (R00209, EC 1.2.1.104). Catalysed by dihydrolipoyl dehydrogenase: Halsa_0178, Halsa_0788; pyruvate dehydrogenase E2 component (dihydrolipoyllysine-residue acetyltransferase): Halsa_0166, Halsa_0923, Halsa_2295.
  Pyruvate <=> Acetyl-CoA. 2 Reduced ferredoxin + Acetyl-CoA + CO2 + 2 H+ <=> 2 Oxidized ferredoxin + Pyruvate + CoA (R01196, EC 1.2.7.1, 1.2.7.11). Catalysed by 2-oxoglutarate/2-oxoacid ferredoxin oxidoreductase subunit alpha: Halsa_0798; 2-oxoglutarate/2-oxoacid ferredoxin oxidoreductase subunit beta: Halsa_0799; pyruvate-ferredoxin/flavodoxin oxidoreductase: Halsa_2334.
  L-Tyrosine <=> 3-(4-Hydroxyphenyl)pyruvate. L-Tyrosine + 2-Oxoglutarate <=> 3-(4-Hydroxyphenyl)pyruvate + L-Glutamate (R00734, EC 2.6.1.1, 2.6.1.9). Catalysed by aspartate aminotransferase: Halsa_1396; histidinol-phosphate aminotransferase: Halsa_0369, Halsa_2268.
  Dimethylallyl diphosphate <=> tRNA containing 6-isopentenyladenosine. Dimethylallyl diphosphate + tRNA adenine <=> Diphosphate + tRNA containing 6-isopentenyladenosine (R01122, EC 2.5.1.75). Catalysed by tRNA dimethylallyltransferase: Halsa_1253.
  Menaquinone <=> Menaquinol. Menaquinone + H+ + NADH <=> Menaquinol + NAD+ (R02964, EC 1.6.5.2). Catalysed by NAD(P)H dehydrogenase (quinone): Halsa_1238.
  Phylloquinol <=> Phylloquinone. Phylloquinone + NADH + H+ <=> Phylloquinol + NAD+ (R03816, EC 1.6.5.2). Catalysed by NAD(P)H dehydrogenase (quinone): Halsa_1238.
  Diacetyl <=> (S)-Acetoin. Diacetyl + NADH + H+ <=> (S)-Acetoin + NAD+ (R09078, EC 1.1.1.304). Catalysed by meso-butanediol dehydrogenase / (S,S)-butanediol dehydrogenase / diacetyl reductase: Halsa_0926.
  L-Valine <=> 3-Methyl-2-oxobutanoic acid. L-Valine + Pyruvate <=> 3-Methyl-2-oxobutanoic acid + L-Alanine (R01215, EC 2.6.1.66). Catalysed by alanine-synthesizing transaminase: Halsa_0698.
  2-Oxoglutarate <=> Succinyl-CoA. 2 Reduced ferredoxin + Succinyl-CoA + CO2 + 2 H+ <=> 2 Oxidized ferredoxin + 2-Oxoglutarate + CoA (R01197, EC 1.2.7.11, 1.2.7.3). Catalysed by 2-oxoglutarate/2-oxoacid ferredoxin oxidoreductase subunit alpha: Halsa_0798; 2-oxoglutarate/2-oxoacid ferredoxin oxidoreductase subunit beta: Halsa_0799.
  2-Oxoglutarate <=> Succinyl-CoA. 2-Oxoglutarate + CoA + NAD+ <=> Succinyl-CoA + CO2 + NADH + H+ (R08549, EC 1.2.1.105). Catalysed by dihydrolipoyl dehydrogenase: Halsa_0178, Halsa_0788.
  L-Glutamate <=> 2-Oxoglutarate. 2 L-Glutamate + NADP+ <=> L-Glutamine + 2-Oxoglutarate + NADPH + H+ (R00114, EC 1.4.1.13). Catalysed by glutamate synthase (NADPH) large chain: Halsa_0511; glutamate synthase (NADPH) small chain: Halsa_0512, Halsa_1394.
  L-Glutamate <=> L-Glutamyl 5-phosphate. ATP + L-Glutamate <=> ADP + L-Glutamyl 5-phosphate (R00239, EC 2.7.2.11). Catalysed by glutamate 5-kinase: Halsa_1860.
  N-Acetyl-L-glutamate <=> N-Acetyl-L-glutamate 5-phosphate. ATP + N-Acetyl-L-glutamate <=> ADP + N-Acetyl-L-glutamate 5-phosphate (R02649, EC 2.7.2.8). Catalysed by acetylglutamate kinase: Halsa_0762.
  Uroporphyrinogen I <=> Coproporphyrinogen I. Uroporphyrinogen I <=> Coproporphyrinogen I + 4 CO2 (R04972, EC 4.1.1.37). Catalysed by uroporphyrinogen decarboxylase: Halsa_1024.
  3-Phospho-D-glycerate <=> 3-Phospho-D-glyceroyl phosphate. ATP + 3-Phospho-D-glycerate <=> ADP + 3-Phospho-D-glyceroyl phosphate (R01512, EC 2.7.2.3). Catalysed by phosphoglycerate kinase: Halsa_0843.
  3-Phospho-D-glycerate <=> 3-Phosphonooxypyruvate. 3-Phospho-D-glycerate + NAD+ <=> 3-Phosphonooxypyruvate + NADH + H+ (R01513, EC 1.1.1.95). Catalysed by D-3-phosphoglycerate dehydrogenase / 2-oxoglutarate reductase: Halsa_1988.
  L-Serine <=> Pyruvate. L-Serine <=> Pyruvate + Ammonia (R00220, EC 4.3.1.17). Catalysed by L-serine dehydratase: Halsa_0478, Halsa_0479.
  L-Cystathionine <=> L-Homocysteine. L-Cystathionine + H2O <=> L-Homocysteine + Ammonia + Pyruvate (R01286, EC 4.4.1.13). Catalysed by cysteine-S-conjugate beta-lyase: Halsa_1307.
  L-Homocysteine <=> L-Methionine. 5-Methyltetrahydrofolate + L-Homocysteine <=> Tetrahydrofolate + L-Methionine (R00946, EC 2.1.1.13). Catalysed by 5-methyltetrahydrofolate--homocysteine methyltransferase: Halsa_1709.
  2-(2'-Methylthio)ethylmalic acid <=> 3-(2'-Methylthio)ethylmalic acid (R08620, EC 4.2.1.170). Catalysed by 3-isopropylmalate/(R)-2-methylmalate dehydratase large subunit: Halsa_1422.
  2-Oxo-5-methylthiopentanoic acid <=> Homomethionine. 2-Oxo-5-methylthiopentanoic acid + L-Amino acid <=> Homomethionine + 2-Oxo acid (R08622, EC 2.6.1.-). Catalysed by branched-chain amino acid aminotransferase: Halsa_0264, Halsa_1428.
  D-Glycerate <=> 2-Phospho-D-glycerate. D-Glycerate + ATP <=> 2-Phospho-D-glycerate + ADP (R08572, EC 2.7.1.165). Catalysed by glycerate 2-kinase: Halsa_0510.
  2-Phospho-D-glycerate <=> Phosphoenolpyruvate. 2-Phospho-D-glycerate <=> Phosphoenolpyruvate + H2O (R00658, EC 4.2.1.11). Catalysed by enolase 1/2/3: Halsa_0846.
  2-Phospho-D-glycerate <=> 3-Phospho-D-glycerate (R01518, EC 5.4.2.11, 5.4.2.12). Catalysed by 2,3-bisphosphoglycerate-dependent phosphoglycerate mutase: Halsa_1755; 2,3-bisphosphoglycerate-independent phosphoglycerate mutase: Halsa_0845.
  Ammonia <=> L-Glutamine. L-Glutamine + H2O <=> L-Glutamate + Ammonia (R00256, EC 6.3.5.5). Catalysed by carbamoyl-phosphate synthase large subunit: Halsa_0200, Halsa_1766; carbamoyl-phosphate synthase small subunit: Halsa_1767.
  L-Proline <=> (S)-1-Pyrroline-5-carboxylate. L-Proline + NAD+ <=> (S)-1-Pyrroline-5-carboxylate + NADH + H+ (R01248, EC 1.5.1.2). Catalysed by pyrroline-5-carboxylate reductase: Halsa_1858.
  L-Proline <=> (S)-1-Pyrroline-5-carboxylate. L-Proline + NADP+ <=> (S)-1-Pyrroline-5-carboxylate + NADPH + H+ (R01251, EC 1.5.1.2). Catalysed by pyrroline-5-carboxylate reductase: Halsa_1858.
  ATP + Glycerol <=> ADP + sn-Glycerol 3-phosphate (R00847, EC 2.7.1.30). Catalysed by glycerol kinase: Halsa_0009, Halsa_1154.
  Links Glycerol and Glycerone. Glycerol + NAD+ <=> Glycerone + NADH + H+ (R01034, EC 1.1.1.6). Catalysed by glycerol dehydrogenase: Halsa_0242, Halsa_2163.
  ADP <=> ATP. ATP + H2O <=> ADP + Orthophosphate (R00086, EC 3.6.1.15). Catalysed by nucleoside-triphosphatase: Halsa_2100.
  Phosphatidate <=> CDP-diacylglycerol. CTP + Phosphatidate <=> Diphosphate + CDP-diacylglycerol (R01799, EC 2.7.7.41). Catalysed by phosphatidate cytidylyltransferase: Halsa_1338.
  Phosphatidate <=> 1-Acyl-sn-glycerol 3-phosphate. Phosphatidate + CoA <=> 1-Acyl-sn-glycerol 3-phosphate + Acyl-CoA (R02241, EC 2.3.1.51). Catalysed by 1-acyl-sn-glycerol-3-phosphate acyltransferase: Halsa_1545.
  1,2-Diacyl-sn-glycerol <=> Phosphatidate. ATP + 1,2-Diacyl-sn-glycerol <=> ADP + Phosphatidate (R02240, EC 2.7.1.107). Catalysed by diacylglycerol kinase (ATP): Halsa_1672.
  L-Glutamate 5-semialdehyde <=> L-Glutamyl 5-phosphate. L-Glutamate 5-semialdehyde + Orthophosphate + NADP+ <=> L-Glutamyl 5-phosphate + NADPH + H+ (R03313, EC 1.2.1.41). Catalysed by glutamate-5-semialdehyde dehydrogenase: Halsa_1859.
  N-Acetyl-L-glutamate 5-semialdehyde <=> N-Acetyl-L-glutamate 5-phosphate. N-Acetyl-L-glutamate 5-semialdehyde + Orthophosphate + NADP+ <=> N-Acetyl-L-glutamate 5-phosphate + NADPH + H+ (R03443, EC 1.2.1.38). Catalysed by N-acetyl-gamma-glutamyl-phosphate reductase: Halsa_0761.
  sn-Glycerol 3-phosphate <=> Glycerone phosphate. sn-Glycerol 3-phosphate + NAD+ <=> Glycerone phosphate + NADH + H+ (R00842, EC 1.1.1.94). Catalysed by glycerol-3-phosphate dehydrogenase (NAD(P)+): Halsa_1540.
  sn-Glycerol 3-phosphate <=> Glycerone phosphate. sn-Glycerol 3-phosphate + NADP+ <=> Glycerone phosphate + NADPH + H+ (R00844, EC 1.1.1.94). Catalysed by glycerol-3-phosphate dehydrogenase (NAD(P)+): Halsa_1540.
  sn-Glycerol 3-phosphate <=> Glycerone phosphate. sn-Glycerol 3-phosphate + FAD <=> Glycerone phosphate + FADH2 (R00848, EC 1.1.5.3). Catalysed by glycerol-3-phosphate dehydrogenase: Halsa_0010, Halsa_1155, Halsa_1625.
  sn-Glycerol 3-phosphate <=> 1-Acyl-sn-glycerol 3-phosphate. Acyl phosphate + sn-Glycerol 3-phosphate <=> 1-Acyl-sn-glycerol 3-phosphate + Orthophosphate (R12241, EC 2.3.1.275). Catalysed by acyl phosphate:glycerol-3-phosphate acyltransferase: Halsa_1541.
  D-Ribulose 5-phosphate <=> D-Xylulose 5-phosphate (R01529, EC 5.1.3.1). Catalysed by ribulose-phosphate 3-epimerase: Halsa_1572.
  D-Fructose 6-phosphate <=> D-Fructose 1,6-bisphosphate. ATP + D-Fructose 6-phosphate <=> ADP + D-Fructose 1,6-bisphosphate (R00756, EC 2.7.1.11). Catalysed by 6-phosphofructokinase 1: Halsa_1817; 6-phosphofructokinase 2: Halsa_1502; ATP-dependent phosphofructokinase / diphosphate-dependent phosphofructokinase: Halsa_0309.
  D-Fructose 1,6-bisphosphate <=> Glycerone phosphate + D-Glyceraldehyde 3-phosphate (R01068, EC 4.1.2.13). Catalysed by fructose-bisphosphate aldolase, class I: Halsa_0310, Halsa_0314; fructose-bisphosphate aldolase, class II: Halsa_0384.
  D-Glyceraldehyde 3-phosphate <=> Glycerone phosphate (R01015, EC 5.3.1.1). Catalysed by triosephosphate isomerase (TIM): Halsa_0844.
  D-Glyceraldehyde 3-phosphate <=> 3-Phospho-D-glyceroyl phosphate. D-Glyceraldehyde 3-phosphate + Orthophosphate + NAD+ <=> 3-Phospho-D-glyceroyl phosphate + NADH + H+ (R01061, EC 1.2.1.12). Catalysed by glyceraldehyde 3-phosphate dehydrogenase (phosphorylating): Halsa_0842.
  D-Glyceraldehyde 3-phosphate + D-Fructose 6-phosphate <=> D-Erythrose 4-phosphate + D-Xylulose 5-phosphate. D-Fructose 6-phosphate + D-Glyceraldehyde 3-phosphate <=> D-Erythrose 4-phosphate + D-Xylulose 5-phosphate (R01067, EC 2.2.1.1). Catalysed by transketolase: Halsa_0676, Halsa_1111.
  D-Glyceraldehyde 3-phosphate + Sedoheptulose 7-phosphate <=> D-Xylulose 5-phosphate + D-Ribose 5-phosphate. Sedoheptulose 7-phosphate + D-Glyceraldehyde 3-phosphate <=> D-Ribose 5-phosphate + D-Xylulose 5-phosphate (R01641, EC 2.2.1.1). Catalysed by transketolase: Halsa_0676, Halsa_1111.
  D-Ribose 5-phosphate <=> 5-Phospho-alpha-D-ribose 1-diphosphate. ATP + D-Ribose 5-phosphate <=> AMP + 5-Phospho-alpha-D-ribose 1-diphosphate (R01049, EC 2.7.6.1). Catalysed by ribose-phosphate pyrophosphokinase: Halsa_1213, Halsa_1996.
  D-Ribose 5-phosphate <=> D-Ribulose 5-phosphate (R01056, EC 5.3.1.6). Catalysed by ribose 5-phosphate isomerase A: Halsa_1086; ribose 5-phosphate isomerase B: Halsa_0674.
  D-Glyceraldehyde 3-phosphate + Sedoheptulose 7-phosphate <=> D-Erythrose 4-phosphate + D-Fructose 6-phosphate. Sedoheptulose 7-phosphate + D-Glyceraldehyde 3-phosphate <=> D-Erythrose 4-phosphate + D-Fructose 6-phosphate (R08575, EC 2.2.1.2). Catalysed by transaldolase: Halsa_0675.
  D-Fructose 6-phosphate <=> D-Fructose 1,6-bisphosphate. D-Fructose 1,6-bisphosphate + H2O <=> D-Fructose 6-phosphate + Orthophosphate (R00762, EC 3.1.3.11). Catalysed by fructose-1,6-bisphosphatase III: Halsa_1169.
  D-Fructose 6-phosphate <=> D-Fructose 1,6-bisphosphate. Diphosphate + D-Fructose 6-phosphate <=> Orthophosphate + D-Fructose 1,6-bisphosphate (R00764, EC 2.7.1.90). Catalysed by ATP-dependent phosphofructokinase / diphosphate-dependent phosphofructokinase: Halsa_0309.
  2-Oxoadipate <=> Glutaryl-CoA. 2-Oxoadipate + CoA + NAD+ <=> Glutaryl-CoA + CO2 + NADH + H+ (R01933, EC 1.2.1.-). Catalysed by dihydrolipoyl dehydrogenase: Halsa_0178, Halsa_0788.
  Indole <=> L-Tryptophan. L-Serine + Indole <=> L-Tryptophan + H2O (R00674, EC 4.2.1.20). Catalysed by tryptophan synthase alpha chain: Halsa_0663, Halsa_2153; tryptophan synthase beta chain: Halsa_1239, Halsa_2154.
  2,3,4,5-Tetrahydrodipicolinate <=> N-Acetyl-L-2-amino-6-oxopimelate. 2,3,4,5-Tetrahydrodipicolinate + Acetyl-CoA + H2O <=> N-Acetyl-L-2-amino-6-oxopimelate + CoA (R04364, EC 2.3.1.89). Catalysed by tetrahydrodipicolinate N-acetyltransferase: Halsa_1221.
  Prephenate <=> 3-(4-Hydroxyphenyl)pyruvate. Prephenate + NAD+ <=> 3-(4-Hydroxyphenyl)pyruvate + CO2 + NADH + H+ (R01728, EC 1.3.1.12). Catalysed by prephenate dehydrogenase: Halsa_0367.
  Isocitrate <=> 2-Oxoglutarate. Isocitrate + NAD+ <=> 2-Oxoglutarate + CO2 + NADH + H+ (R00709, EC 1.1.1.41). Catalysed by isocitrate dehydrogenase (NAD+): Halsa_2046.
  (S)-Malate <=> Fumarate. (S)-Malate <=> Fumarate + H2O (R01082, EC 4.2.1.2). Catalysed by fumarate hydratase, class II: Halsa_0750.
  D-Glucose 1-phosphate <=> alpha-D-Glucose 6-phosphate (R00959, EC 5.4.2.2). Catalysed by phosphoglucomutase: Halsa_0449.
  alpha-D-Glucose 6-phosphate <=> beta-D-Glucose 6-phosphate (R02739, EC 5.3.1.9). Catalysed by glucose-6-phosphate isomerase: Halsa_2143.
  beta-D-Glucose 6-phosphate <=> D-Glucono-1,5-lactone 6-phosphate. beta-D-Glucose 6-phosphate + NADP+ <=> D-Glucono-1,5-lactone 6-phosphate + NADPH + H+ (R02736, EC 1.1.1.363, 1.1.1.49). Catalysed by glucose-6-phosphate 1-dehydrogenase: Halsa_0822.
  6-Phospho-D-gluconate <=> D-Ribulose 5-phosphate. 6-Phospho-D-gluconate + NADP+ <=> D-Ribulose 5-phosphate + CO2 + NADPH + H+ (R01528, EC 1.1.1.44). Catalysed by 6-phosphogluconate dehydrogenase: Halsa_0820.
  6-Phospho-D-gluconate <=> D-Ribulose 5-phosphate. 6-Phospho-D-gluconate + NAD+ <=> D-Ribulose 5-phosphate + CO2 + NADH + H+ (R10221, EC 1.1.1.343). Catalysed by 6-phosphogluconate dehydrogenase: Halsa_0820.
  beta-D-Glucose 6-phosphate <=> D-Glucono-1,5-lactone 6-phosphate. beta-D-Glucose 6-phosphate + NAD+ <=> D-Glucono-1,5-lactone 6-phosphate + NADH + H+ (R10907, EC 1.1.1.363). Catalysed by glucose-6-phosphate 1-dehydrogenase: Halsa_0822.
  alpha-D-Glucose 6-phosphate <=> beta-D-Fructose 6-phosphate (R02740, EC 5.3.1.9). Catalysed by glucose-6-phosphate isomerase: Halsa_2143.
  alpha-D-Glucose 6-phosphate <=> D-Fructose 6-phosphate (R13199, EC 5.3.1.9). Catalysed by glucose-6-phosphate isomerase: Halsa_2143.
  D-Glucose 1-phosphate <=> D-Glucose 6-phosphate (R08639, EC 5.4.2.2). Catalysed by phosphoglucomutase: Halsa_0449.
  D-Glucose 6-phosphate <=> D-Glucose. ATP + D-Glucose <=> ADP + D-Glucose 6-phosphate (R00299, EC 2.7.1.2). Catalysed by glucokinase: Halsa_0834.
  D-Glucose 6-phosphate <=> D-Fructose 6-phosphate (R00771, EC 5.3.1.9). Catalysed by glucose-6-phosphate isomerase: Halsa_2143.
  1D-myo-Inositol 3-phosphate <=> myo-Inositol. 1D-myo-Inositol 3-phosphate + H2O <=> myo-Inositol + Orthophosphate (R01187, EC 3.1.3.25). Catalysed by myo-inositol-1(or 4)-monophosphatase: Halsa_0928.
  myo-Inositol <=> 2,4,6/3,5-Pentahydroxycyclohexanone. myo-Inositol + NAD+ <=> 2,4,6/3,5-Pentahydroxycyclohexanone + NADH + H+ (R01183, EC 1.1.1.18). Catalysed by myo-inositol 2-dehydrogenase / D-chiro-inositol 1-dehydrogenase: Halsa_0171.
  Starch <=> D-Glucose 1-phosphate. Starch + Orthophosphate <=> Amylose + D-Glucose 1-phosphate (R02111, EC 2.4.1.1). Catalysed by glycogen phosphorylase: Halsa_0771; pullulanase: Halsa_0774.
  Starch <=> Maltose + Dextrin. Starch <=> Dextrin + Maltose (R02112, EC 3.2.1.1). Catalysed by alpha-amylase: Halsa_0529, Halsa_2236.
  Maltodextrin <=> Maltose. Maltodextrin + H2O <=> Maltose (R11262, EC 3.2.1.1). Catalysed by alpha-amylase: Halsa_0529, Halsa_2236.
  L-Homoserine <=> O-Succinyl-L-homoserine. Succinyl-CoA + L-Homoserine <=> CoA + O-Succinyl-L-homoserine (R01777, EC 2.3.1.46). Catalysed by homoserine O-succinyltransferase/O-acetyltransferase: Halsa_0961.
  Succinate <=> Succinyl-CoA. ATP + Succinate + CoA <=> ADP + Orthophosphate + Succinyl-CoA (R00405, EC 6.2.1.5). Catalysed by succinyl-CoA synthetase alpha subunit: Halsa_0177; succinyl-CoA synthetase beta subunit: Halsa_0176.
  L-Threonine <=> Glycine. L-Threonine <=> Glycine + Acetaldehyde (R00751, EC 4.1.2.48). Catalysed by threonine aldolase: Halsa_2222.
  Aminofructose 6-phosphate <=> Iminoerythrose 4-phosphate. Aminofructose 6-phosphate + D-Ribose 5-phosphate <=> Iminoerythrose 4-phosphate + Sedoheptulose 7-phosphate (R06590, EC 2.2.1.1). Catalysed by transketolase: Halsa_0676, Halsa_1111.
  AMP <=> ADP. ATP + AMP <=> 2 ADP (R00127, EC 2.7.4.3). Catalysed by adenylate kinase: Halsa_1901.
  IMP <=> 1-(5'-Phosphoribosyl)-5-formamido-4-imidazolecarboxamide. IMP + H2O <=> 1-(5'-Phosphoribosyl)-5-formamido-4-imidazolecarboxamide (R01127, EC 3.5.4.10). Catalysed by phosphoribosylaminoimidazolecarboxamide formyltransferase / IMP cyclohydrolase: Halsa_2246.
  IMP <=> Xanthosine 5'-phosphate. IMP + NAD+ + H2O <=> Xanthosine 5'-phosphate + NADH + H+ (R01130, EC 1.1.1.205). Catalysed by IMP dehydrogenase: Halsa_0339.
  Xanthosine 5'-phosphate <=> Xanthine. Xanthosine 5'-phosphate + Diphosphate <=> Xanthine + 5-Phospho-alpha-D-ribose 1-diphosphate (R02142, EC 2.4.2.8). Catalysed by hypoxanthine phosphoribosyltransferase: Halsa_1697, Halsa_1967.
  Xanthosine 5'-phosphate <=> Xanthosine. Xanthosine 5'-phosphate + H2O <=> Xanthosine + Orthophosphate (R02719, EC 3.1.3.5). Catalysed by 5'/3'-nucleotidase: Halsa_0524, Halsa_1290; 5'-nucleotidase / UDP-sugar diphosphatase: Halsa_0932, Halsa_2301.
  Xanthosine <=> Xanthine. Xanthosine + Orthophosphate <=> Xanthine + alpha-D-Ribose 1-phosphate (R02297, EC 2.4.2.1). Catalysed by purine-nucleoside phosphorylase: Halsa_1381; purine-nucleoside phosphorylase: Halsa_0963.
  (S)-Lactate <=> Pyruvate. (S)-Lactate + NAD+ <=> Pyruvate + NADH + H+ (R00703, EC 1.1.1.27). Catalysed by L-lactate dehydrogenase: Halsa_1287.
  5-Phosphoribosylamine <=> 5-Phospho-alpha-D-ribose 1-diphosphate. 5-Phosphoribosylamine + Diphosphate + L-Glutamate <=> L-Glutamine + 5-Phospho-alpha-D-ribose 1-diphosphate + H2O (R01072, EC 2.4.2.14). Catalysed by amidophosphoribosyltransferase: Halsa_2249.
  L-Leucine <=> 4-Methyl-2-oxopentanoate. L-Leucine + 2-Oxoglutarate <=> 4-Methyl-2-oxopentanoate + L-Glutamate (R01090, EC 2.6.1.42). Catalysed by branched-chain amino acid aminotransferase: Halsa_0264, Halsa_1428.
  alpha-D-Glucose <=> beta-D-Glucose (R01602, EC 5.1.3.3). Catalysed by aldose 1-epimerase: Halsa_0907.
  beta-D-Glucose <=> beta-D-Glucose 6-phosphate. ATP + beta-D-Glucose <=> ADP + beta-D-Glucose 6-phosphate (R01600, EC 2.7.1.2). Catalysed by glucokinase: Halsa_0834.
  Apo-[acyl-carrier protein] <=> Acyl-carrier protein. CoA + Apo-[acyl-carrier protein] <=> Adenosine 3',5'-bisphosphate + Acyl-carrier protein (R01625, EC 2.7.8.7). Catalysed by holo-[acyl-carrier protein] synthase: Halsa_1878.
  alpha-D-Glucose <=> alpha-D-Glucose 6-phosphate. ATP + alpha-D-Glucose <=> ADP + alpha-D-Glucose 6-phosphate (R01786, EC 2.7.1.2). Catalysed by glucokinase: Halsa_0834.
  N-Acetylornithine <=> N-Acetyl-L-glutamate 5-semialdehyde. N-Acetylornithine + 2-Oxoglutarate <=> N-Acetyl-L-glutamate 5-semialdehyde + L-Glutamate (R02283, EC 2.6.1.11). Catalysed by acetylornithine/N-succinyldiaminopimelate aminotransferase: Halsa_0763, Halsa_1222.
  Bilirubin beta-diglucuronide <=> D-Urobilinogen. Bilirubin beta-diglucuronide + 2 H2O + 3 Reduced acceptor <=> D-Urobilinogen + 2 D-Glucuronate + 3 Acceptor (R04979, EC 3.2.1.31). Catalysed by beta-glucuronidase: Halsa_1075.
  (R,R)-Butane-2,3-diol <=> (R)-Acetoin. (R,R)-Butane-2,3-diol + NAD+ <=> (R)-Acetoin + NADH + H+ (R02946, EC 1.1.1.4). Catalysed by (R,R)-butanediol dehydrogenase / meso-butanediol dehydrogenase / diacetyl reductase: Halsa_0925; meso-butanediol dehydrogenase / (S,S)-butanediol dehydrogenase / diacetyl reductase: Halsa_0926.
  (S)-3-Hydroxybutanoyl-CoA <=> Crotonoyl-CoA. (S)-3-Hydroxybutanoyl-CoA <=> Crotonoyl-CoA + H2O (R03026, EC 4.2.1.150). Catalysed by short-chain-enoyl-CoA hydratase: Halsa_0382.
  (S,S)-Butane-2,3-diol <=> (S)-Acetoin. (S,S)-Butane-2,3-diol + NAD+ <=> (S)-Acetoin + NADH + H+ (R03707, EC 1.1.1.76). Catalysed by meso-butanediol dehydrogenase / (S,S)-butanediol dehydrogenase / diacetyl reductase: Halsa_0926.
  5-Phosphoribosylamine <=> 5'-Phosphoribosylglycinamide. ATP + 5-Phosphoribosylamine + Glycine <=> ADP + Orthophosphate + 5'-Phosphoribosylglycinamide (R04144, EC 6.3.4.13). Catalysed by phosphoribosylamine---glycine ligase: Halsa_2254, Halsa_2346.
  5'-Phosphoribosylglycinamide <=> 5'-Phosphoribosyl-N-formylglycinamide. 10-Formyltetrahydrofolate + 5'-Phosphoribosylglycinamide <=> Tetrahydrofolate + 5'-Phosphoribosyl-N-formylglycinamide (R04325, EC 2.1.2.2). Catalysed by phosphoribosylglycinamide formyltransferase 1: Halsa_2247.
  5'-Phosphoribosyl-N-formylglycinamide <=> 2-(Formamido)-N1-(5'-phosphoribosyl)acetamidine. ATP + 5'-Phosphoribosyl-N-formylglycinamide + L-Glutamine + H2O <=> ADP + Orthophosphate + 2-(Formamido)-N1-(5'-phosphoribosyl)acetamidine + L-Glutamate (R04463, EC 6.3.5.3). Catalysed by phosphoribosylformylglycinamidine synthase: Halsa_2023.
  2-(Formamido)-N1-(5'-phosphoribosyl)acetamidine <=> Aminoimidazole ribotide. ATP + 2-(Formamido)-N1-(5'-phosphoribosyl)acetamidine <=> ADP + Orthophosphate + Aminoimidazole ribotide (R04208, EC 6.3.3.1). Catalysed by phosphoribosylformylglycinamidine cyclo-ligase: Halsa_2248.
  Aminoimidazole ribotide <=> 5-Carboxyamino-1-(5-phospho-D-ribosyl)imidazole. ATP + Aminoimidazole ribotide + HCO3- <=> ADP + Orthophosphate + 5-Carboxyamino-1-(5-phospho-D-ribosyl)imidazole (R07404, EC 6.3.4.18). Catalysed by 5-(carboxyamino)imidazole ribonucleotide synthase: Halsa_2253.
  5-Carboxyamino-1-(5-phospho-D-ribosyl)imidazole <=> 1-(5-Phospho-D-ribosyl)-5-amino-4-imidazolecarboxylate (R07405, EC 5.4.99.18). Catalysed by 5-(carboxyamino)imidazole ribonucleotide mutase: Halsa_2252.
  1-(5-Phospho-D-ribosyl)-5-amino-4-imidazolecarboxylate <=> 1-(5'-Phosphoribosyl)-5-amino-4-(N-succinocarboxamide)-imidazole. ATP + 1-(5-Phospho-D-ribosyl)-5-amino-4-imidazolecarboxylate + L-Aspartate <=> ADP + Orthophosphate + 1-(5'-Phosphoribosyl)-5-amino-4-(N-succinocarboxamide)-imidazole (R04591, EC 6.3.2.6). Catalysed by phosphoribosylaminoimidazole-succinocarboxamide synthase: Halsa_0102, Halsa_2250.
  1-(5'-Phosphoribosyl)-5-amino-4-(N-succinocarboxamide)-imidazole <=> 1-(5'-Phosphoribosyl)-5-amino-4-imidazolecarboxamide. 1-(5'-Phosphoribosyl)-5-amino-4-(N-succinocarboxamide)-imidazole <=> Fumarate + 1-(5'-Phosphoribosyl)-5-amino-4-imidazolecarboxamide (R04559, EC 4.3.2.2). Catalysed by adenylosuccinate lyase: Halsa_2251, Halsa_2348.
  1-(5'-Phosphoribosyl)-5-amino-4-imidazolecarboxamide <=> 1-(5'-Phosphoribosyl)-5-formamido-4-imidazolecarboxamide. 10-Formyltetrahydrofolate + 1-(5'-Phosphoribosyl)-5-amino-4-imidazolecarboxamide <=> Tetrahydrofolate + 1-(5'-Phosphoribosyl)-5-formamido-4-imidazolecarboxamide (R04560, EC 2.1.2.3). Catalysed by phosphoribosylaminoimidazolecarboxamide formyltransferase / IMP cyclohydrolase: Halsa_2246.
  meso-2,3-Butanediol <=> (S)-Acetoin. meso-2,3-Butanediol + NAD+ <=> (S)-Acetoin + NADH + H+ (R10504, EC 1.1.1.-). Catalysed by (R,R)-butanediol dehydrogenase / meso-butanediol dehydrogenase / diacetyl reductase: Halsa_0925.
  meso-2,3-Butanediol <=> (R)-Acetoin. meso-2,3-Butanediol + NAD+ <=> (R)-Acetoin + NADH + H+ (R10505, EC 1.1.1.-). Catalysed by meso-butanediol dehydrogenase / (S,S)-butanediol dehydrogenase / diacetyl reductase: Halsa_0926.
  UDP-glucose <=> D-Glucose 1-phosphate. UTP + D-Glucose 1-phosphate <=> Diphosphate + UDP-glucose (R00289, EC 2.7.7.9). Catalysed by UTP--glucose-1-phosphate uridylyltransferase: Halsa_0451.
  D-Fructose <=> D-Fructose 6-phosphate. ATP + D-Fructose <=> ADP + D-Fructose 6-phosphate (R00760, EC 2.7.1.4). Catalysed by fructokinase: Halsa_0732.
  UDP-glucose <=> Sucrose 6'-phosphate. UDP-glucose + D-Fructose 6-phosphate <=> UDP + Sucrose 6'-phosphate (R00766, EC 2.4.1.14). Catalysed by sucrose-phosphate synthase: Halsa_0772.
  UDP-glucose <=> alpha,alpha'-Trehalose 6-phosphate. UDP-glucose + alpha-D-Glucose 6-phosphate <=> UDP + alpha,alpha'-Trehalose 6-phosphate (R02737, EC 2.4.1.15). Catalysed by trehalose 6-phosphate synthase/phosphatase: Halsa_2274.
  alpha,alpha'-Trehalose 6-phosphate <=> alpha,alpha-Trehalose. alpha,alpha'-Trehalose 6-phosphate + H2O <=> alpha,alpha-Trehalose + Orthophosphate (R02778, EC 3.1.3.12). Catalysed by trehalose 6-phosphate phosphatase: Halsa_2273; trehalose 6-phosphate synthase/phosphatase: Halsa_2274.
  Enzyme N6-(dihydrolipoyl)lysine + NAD+ <=> Enzyme N6-(lipoyl)lysine + NADH + H+ (R07618, EC 1.8.1.4). Catalysed by dihydrolipoyl dehydrogenase: Halsa_0178, Halsa_0788.
  Sinigrin-6-phosphate + H2O <=> Allyl isothiocyanate + Sulfate + D-Glucose 6-phosphate (R13792, EC 3.2.1.86). Catalysed by 6-phospho-beta-glucosidase: Halsa_0145.

Other genes on the map:
  Halsa_0183: pyruvate, phosphate dikinase [K01006; EC 2.7.9.1]
  Halsa_1544: hydroxymethylbutenyl pyrophosphate reductase [K02945]
  Halsa_1552: fatty acid/phospholipid synthesis protein PlsX [K03621; EC 2.3.1.274]
  Halsa_1850: pyruvate, phosphate dikinase [K01006; EC 2.7.9.1]

Modules complete in this genome:
  Valine/isoleucine biosynthesis, pyruvate => valine / 2-oxobutanoate => isoleucine (M00019)
  Cysteine biosynthesis, serine => cysteine (M00021)
  Shikimate pathway, phosphoenolpyruvate + erythrose-4P => chorismate (M00022)
  Tryptophan biosynthesis, chorismate => tryptophan (M00023)
  Histidine biosynthesis, PRPP => histidine (M00026)
  Threonine biosynthesis, aspartate => homoserine => threonine (M00018)
  Leucine biosynthesis, 2-oxoisovalerate => 2-oxoisocaproate (M00432)
  dTDP-L-Rha biosynthesis, Glc-1P => dTDP-L-Rha (M00793)

Related pathways:
  Glycolysis / Gluconeogenesis; Citrate cycle (TCA cycle); Pentose phosphate pathway; Ascorbate and aldarate metabolism; Steroid biosynthesis; Ubiquinone and other terpenoid-quinone biosynthesis; Arginine biosynthesis; Purine metabolism; Alanine, aspartate and glutamate metabolism; Glycine, serine and threonine metabolism; Monobactam biosynthesis; Cysteine and methionine metabolism; Valine, leucine and isoleucine degradation; Valine, leucine and isoleucine biosynthesis; Lysine biosynthesis; Carbapenem biosynthesis; Histidine metabolism; Tryptophan metabolism; Phenylalanine, tyrosine and tryptophan biosynthesis; Novobiocin biosynthesis; Phosphonate and phosphinate metabolism; Cyanoamino acid metabolism; Starch and sucrose metabolism; Streptomycin biosynthesis; Polyketide sugar unit biosynthesis; Acarbose and validamycin biosynthesis; Glycerophospholipid metabolism; Glyoxylate and dicarboxylate metabolism; Butanoate metabolism; Riboflavin metabolism; Pantothenate and CoA biosynthesis; Porphyrin metabolism; Terpenoid backbone biosynthesis; Sesquiterpenoid and triterpenoid biosynthesis; Biosynthesis of various antibiotics
